# Cardiolipin Biosynthesis CL(14:0/i-14:0/22:0/22:0) (PW204778)

Organism: Homo sapiens
Category: Metabolic

## Description
Cardiolipin (CL) is an important component of the inner mitochondrial membrane where it constitutes about 20% of the total lipid composition. It is essential for the optimal function of numerous enzymes that are involved in mitochondrial energy metabolism (Wikipedia). Cardiolipin biosynthesis occurs mainly in the mitochondria, but there also exists an alternative synthesis route for CDP-diacylglycerol that takes place in the endoplasmic reticulum. This second route may supplement this pathway. All membrane-localized enzymes are coloured dark green in the image. First, dihydroxyacetone phosphate (or glycerone phosphate) from glycolysis is used by the cytosolic enzyme glycerol-3-phosphate dehydrogenase [NAD(+)] to synthesize sn-glycerol 3-phosphate. Second, the mitochondrial outer membrane enzyme glycerol-3-phosphate acyltransferase esterifies an acyl-group to the sn-1 position of sn-glycerol 3-phosphate to form 1-acyl-sn-glycerol 3-phosphate (lysophosphatidic acid or LPA). Third, the enzyme 1-acyl-sn-glycerol-3-phosphate acyltransferase converts LPA into phosphatidic acid (PA or 1,2-diacyl-sn-glycerol 3-phosphate) by esterifying an acyl-group to the sn-2 position of the glycerol backbone. PA is then transferred to the inner mitochondrial membrane to continue cardiolipin synthesis. Fourth, magnesium-dependent phosphatidate cytidylyltransferase catalyzes the conversion of PA into CDP-diacylglycerol. Fifth, CDP-diacylglycerol--glycerol-3-phosphate 3-phosphatidyltransferase synthesizes phosphatidylglycerophosphate (PGP). Sixth, phosphatidylglycerophosphatase and protein-tyrosine phosphatase dephosphorylates PGP to form phosphatidylglycerol (PG). Last, cardiolipin synthase catalyzes the synthesis of cardiolipin by transferring a phosphatidyl group from a second CDP-diacylglycerol to PG. It requires a divalent metal cation cofactor.

## Proteins
Glycerol-3-phosphate dehydrogenase [NAD(+)], cytoplasmic (GPD1, P21695); 1-Acyl-sn-glycerol-3-phosphate acyltransferase epsilon (AGPAT5, Q9NUQ2); Phosphatidate cytidylyltransferase 2 (CDS2, O95674); CDP-diacylglycerol--glycerol-3-phosphate 3-phosphatidyltransferase, mitochondrial (PGS1, Q32NB8); Phosphatidylglycerophosphatase and protein-tyrosine phosphatase 1 (PTPMT1, Q8WUK0); Cardiolipin synthase (CRLS1, Q9UJA2); Glycerol-3-phosphate acyltransferase

## Genes in the diagram
GPAM

## Metabolites
CDP-DG(22:0/22:0); Coenzyme A; Cytidine monophosphate; Cytidine triphosphate; Dihydroxyacetone phosphate; Glycerol 3-phosphate; Hydrogen Ion; Isotetradecanoyl-CoA; LysoPA(14:0/0:0); NAD; NADH; PG(16:0/16:0); Phosphate; Pyrophosphate; Tetradecanoyl-CoA ; Water

## Reactions among these elements
1. Dihydroxyacetone phosphate + NADH => Glycerol 3-phosphate + NAD; catalyst: Glycerol-3-phosphate dehydrogenase [NAD(+)], cytoplasmic (GPD1)
2. Tetradecanoyl-CoA  + Glycerol 3-phosphate => Coenzyme A + LysoPA(14:0/0:0); catalyst: Glycerol-3-phosphate acyltransferase (GPAM), glycerol-3-phosphate acyltransferase

## References
PMID 16678169, PMID 21173190, PMID 22409430, PMID 18238778, PMID 16460752